One subsystem of AGORA2 Shigella flexneri CDC 796 83, a genome-scale metabolic model of Shigella flexneri CDC 796 83, version 2.01: 127 reactions and 8 genes.

1. 10-methyl-trans-undec-2-enoyl-ACPNAD+ oxidoreductase (A-specific), EC 1.3.1.9
   10-methyl-trans-undec-2-enoyl-ACP + H+ + NADH → 10-methyl-undecanoyl-ACP + NAD+  (cytosol)
   Genes: SGF_RS20505
   MetaNetX MNXR27722

2. 10-methyl-undecanoyl-ACPmalonyl-[acyl-carrier-protein] C-acyltransferase (decarboxylating), EC 2.3.1.41
   10-methyl-undecanoyl-ACP + H+ + Malonyl-[acyl-carrier protein] → 12-methyl-3-oxo-tridecanoyl-ACP + acyl carrier protein + CO2  (cytosol)
   Genes: SGF_RS17485 and SGF_RS17505
   MetaNetX MNXR47572

3. 12-methyl-3-oxo-tridecanoyl-ACPNADP+ oxidoreductase, EC 1.1.1.100
   12-methyl-3-oxo-tridecanoyl-ACP + H+ + NADPH ⇌ 12-methyl-3-hydroxy-tridecanoyl-ACP + NADP+  (cytosol)
   Genes: SGF_RS17495
   MetaNetX MNXR27700

4. Fatty-acyl-ACP synthase (n-C14:0ACP), reversed
   acyl carrier protein + CO2 + H2O + Myristoyl-ACP (n-C14:0ACP) + 2 NADP+ → Dodecanoyl-ACP (n-C12:0ACP) + 3 H+ + Malonyl-[acyl-carrier protein] + 2 NADPH  (cytosol)
   MetaNetX MNXR55397

5. 3-oxoacyl-[acyl-carrier-protein] synthase (n-C14:0), EC 2.3.1.41
   Dodecanoyl-ACP (n-C12:0ACP) + H+ + Malonyl-[acyl-carrier protein] → 3-Oxotetradecanoyl-[acyl-carrier protein] + acyl carrier protein + CO2  (cytosol)
   Genes: (SGF_RS17485 and SGF_RS17505) or SGF_RS04165
   MetaNetX MNXR81382

6. 3-oxoacyl-[acyl-carrier-protein] reductase (n-C14:0), EC 1.1.1.100
   3-Oxotetradecanoyl-[acyl-carrier protein] + H+ + NADPH ⇌ (R)-3-Hydroxytetradecanoyl-[acyl-carrier protein] + NADP+  (cytosol)
   Genes: SGF_RS17495
   MetaNetX MNXR68185

7. 3-hydroxyacyl-[acyl-carrier-protein] dehydratase (n-C14:0), EC 4.2.1.59
   (R)-3-Hydroxytetradecanoyl-[acyl-carrier protein] → H2O + trans-Tetradec-2-enoyl-[acyl-carrier protein]  (cytosol)
   MetaNetX MNXR68170

8. enoyl-[acyl-carrier-protein] reductase (NADH) (n-C14:0), EC 1.3.1.9
   H+ + NADH + trans-Tetradec-2-enoyl-[acyl-carrier protein] → Myristoyl-ACP (n-C14:0ACP) + NAD+  (cytosol)
   Genes: SGF_RS20505
   MetaNetX MNXR68773

9. 3-oxoacyl-[acyl-carrier-protein] synthase (n-C16:0), EC 2.3.1.41
   H+ + Malonyl-[acyl-carrier protein] + Myristoyl-ACP (n-C14:0ACP) → 3-Oxohexadecanoyl-[acyl-carrier protein] + acyl carrier protein + CO2  (cytosol)
   Genes: (SGF_RS17485 and SGF_RS17505) or SGF_RS04165
   MetaNetX MNXR81383

10. 3-oxoacyl-[acyl-carrier-protein] reductase (n-C16:0), EC 1.1.1.100
   3-Oxohexadecanoyl-[acyl-carrier protein] + H+ + NADPH ⇌ R-3-hydroxypalmitoyl-[acyl-carrier protein] + NADP+  (cytosol)
   Genes: SGF_RS17495
   MetaNetX MNXR68186

11. 3-hydroxyacyl-[acyl-carrier-protein] dehydratase (n-C16:0), EC 4.2.1.59
   R-3-hydroxypalmitoyl-[acyl-carrier protein] → H2O + trans-Hexadec-2-enoyl-[acyl-carrier protein]  (cytosol)
   MetaNetX MNXR68172

12. enoyl-[acyl-carrier-protein] reductase (NADH) (n-C16:0), EC 1.3.1.9
   H+ + NADH + trans-Hexadec-2-enoyl-[acyl-carrier protein] → NAD+ + Palmitoyl-ACP (n-C16:0ACP)  (cytosol)
   Genes: SGF_RS20505
   MetaNetX MNXR74372

13. 3-oxoacyl-[acyl-carrier-protein] synthase (n-C18:0), EC 2.3.1.41
   H+ + Malonyl-[acyl-carrier protein] + Palmitoyl-ACP (n-C16:0ACP) → 3-Oxooctadecanoyl-[acyl-carrier protein] + acyl carrier protein + CO2  (cytosol)
   Genes: SGF_RS17485 and SGF_RS17505
   MetaNetX MNXR79893

14. 3-oxoacyl-[acyl-carrier-protein] reductase (n-C18:0), EC 1.1.1.100
   3-Oxooctadecanoyl-[acyl-carrier protein] + H+ + NADPH ⇌ (R)-3-Hydroxyoctadecanoyl-[acyl-carrier protein] + NADP+  (cytosol)
   Genes: SGF_RS17495
   MetaNetX MNXR27735

15. 3-hydroxyacyl-[acyl-carrier-protein] dehydratase (n-C18:0), EC 4.2.1.59
   (R)-3-Hydroxyoctadecanoyl-[acyl-carrier protein] → H2O + trans-octadec-2-enoyl-[acyl-carrier protein]  (cytosol)
   MetaNetX MNXR27736

16. enoyl-[acyl-carrier-protein] reductase (NADH) (n-C18:0), EC 1.3.1.9
   H+ + NADH + trans-octadec-2-enoyl-[acyl-carrier protein] → NAD+ + Octadecanoyl-ACP (n-C18:0ACP)  (cytosol)
   Genes: SGF_RS20505
   MetaNetX MNXR27738

17. 3-oxoacyl-[acyl-carrier-protein] synthase (n-C10:0), EC 2.3.1.41
   H+ + Malonyl-[acyl-carrier protein] + Octanoyl-ACP (n-C8:0ACP) → 3-Oxodecanoyl-[acyl-carrier protein] + acyl carrier protein + CO2  (cytosol)
   Genes: (SGF_RS17505 and SGF_RS17485) or SGF_RS04165
   MetaNetX MNXR81380

18. 3-oxoacyl-[acyl-carrier-protein] reductase (n-C10:0), EC 1.1.1.100
   3-Oxodecanoyl-[acyl-carrier protein] + H+ + NADPH ⇌ (R)-3-Hydroxydecanoyl-[acyl-carrier protein] + NADP+  (cytosol)
   Genes: SGF_RS17495
   MetaNetX MNXR68183

19. 3-hydroxyacyl-[acyl-carrier-protein] dehydratase (n-C10:0), EC 4.2.1.59
   (R)-3-Hydroxydecanoyl-[acyl-carrier protein] → H2O + trans-Dec-2-enoyl-[acyl-carrier protein]  (cytosol)
   MetaNetX MNXR68167

20. enoyl-[acyl-carrier-protein] reductase (NADH) (n-C10:0), EC 1.3.1.9
   H+ + NADH + trans-Dec-2-enoyl-[acyl-carrier protein] → Decanoyl-ACP (n-C10:0ACP) + NAD+  (cytosol)
   Genes: SGF_RS20505
   MetaNetX MNXR68768

21. 3-oxoacyl-[acyl-carrier-protein] synthase (n-C12:0), EC 2.3.1.41
   Decanoyl-ACP (n-C10:0ACP) + H+ + Malonyl-[acyl-carrier protein] → 3-Oxododecanoyl-[acyl-carrier protein] + acyl carrier protein + CO2  (cytosol)
   Genes: (SGF_RS17485 and SGF_RS17505) or SGF_RS04165
   MetaNetX MNXR81381

22. 3-oxoacyl-[acyl-carrier-protein] reductase (n-C12:0), EC 1.1.1.100
   3-Oxododecanoyl-[acyl-carrier protein] + H+ + NADPH ⇌ (R)-3-Hydroxydodecanoyl-[acyl-carrier protein] + NADP+  (cytosol)
   Genes: SGF_RS17495
   MetaNetX MNXR68184

23. 3-hydroxyacyl-[acyl-carrier-protein] dehydratase (n-C12:0), EC 4.2.1.59
   (R)-3-Hydroxydodecanoyl-[acyl-carrier protein] → H2O + trans-Dodec-2-enoyl-[acyl-carrier protein]  (cytosol)
   MetaNetX MNXR68168

24. enoyl-[acyl-carrier-protein] reductase (NADH) (n-C12:0), EC 1.3.1.9
   H+ + NADH + trans-Dodec-2-enoyl-[acyl-carrier protein] → Dodecanoyl-ACP (n-C12:0ACP) + NAD+  (cytosol)
   Genes: SGF_RS20505
   MetaNetX MNXR68770

25. 10-methyl-dodecanoyl-ACPmalonyl-[acyl-carrier-protein] C-acyltransferase (decarboxylating), EC 2.3.1.41
   10-methyl-dodecanoyl-ACP + H+ + Malonyl-[acyl-carrier protein] → 12-methyl-3-oxo-tetra-decanoyl-ACP + acyl carrier protein + CO2  (cytosol)
   Genes: SGF_RS17505 and SGF_RS17485
   MetaNetX MNXR47558

26. 12-methyl-3-oxo-tetra-decanoyl-ACPNADP+ oxidoreductase, EC 1.1.1.100
   12-methyl-3-oxo-tetra-decanoyl-ACP + H+ + NADPH ⇌ 12-methyl-3-hydroxy-tetra-decanoyl-ACP + NADP+  (cytosol)
   Genes: SGF_RS17495
   MetaNetX MNXR27650

27. 12-methyl-3-hydroxy-tetra-decanoyl-ACP hydro-lyase, EC 4.2.1.59
   12-methyl-3-hydroxy-tetra-decanoyl-ACP → 12-methyl-trans-tetra-dec-2-enoyl-ACP + H2O  (cytosol)
   MetaNetX MNXR27651

28. 12-methyl-trans-tetra-dec-2-enoyl-ACPNAD+ oxidoreductase (A-specific), EC 1.3.1.9
   12-methyl-trans-tetra-dec-2-enoyl-ACP + H+ + NADH → 12-methyl-tetra-decanoyl-ACP + NAD+  (cytosol)
   Genes: SGF_RS20505
   MetaNetX MNXR27711

29. 12-methyl-tetra-decanoyl-ACPmalonyl-[acyl-carrier-protein] C-acyltransferase (decarboxylating), EC 2.3.1.41
   12-methyl-tetra-decanoyl-ACP + H+ + Malonyl-[acyl-carrier protein] → 14-methyl-3-oxo-hexa-decanoyl-ACP + acyl carrier protein + CO2  (cytosol)
   Genes: SGF_RS17505 and SGF_RS17485
   MetaNetX MNXR47559

30. 14-methyl-3-oxo-hexa-decanoyl-ACPNADP+ oxidoreductase, EC 1.1.1.100
   14-methyl-3-oxo-hexa-decanoyl-ACP + H+ + NADPH ⇌ 14-methyl-3-hydroxy-hexa-decanoyl-ACP + NADP+  (cytosol)
   Genes: SGF_RS17495
   MetaNetX MNXR27654

31. 14-methyl-3-hydroxy-hexa-decanoyl-ACP hydro-lyase, EC 4.2.1.59
   14-methyl-3-hydroxy-hexa-decanoyl-ACP → 14-methyl-trans-hexa-dec-2-enoyl-ACP + H2O  (cytosol)
   MetaNetX MNXR27655

32. 14-methyl-trans-hexa-dec-2-enoyl-ACPNAD+ oxidoreductase (A-specific), EC 1.3.1.9
   14-methyl-trans-hexa-dec-2-enoyl-ACP + H+ + NADH → 14-methyl-hexa-decanoyl-ACP + NAD+  (cytosol)
   Genes: SGF_RS20505
   MetaNetX MNXR27712

33. 11-methyl-dodecanoyl-ACPmalonyl-[acyl-carrier-protein] C-acyltransferase (decarboxylating), EC 2.3.1.41
   11-methyl-dodecanoyl-ACP + H+ + Malonyl-[acyl-carrier protein] → 13-methyl-3-oxo-tetra-decanoyl-ACP + acyl carrier protein + CO2  (cytosol)
   Genes: SGF_RS17485 and SGF_RS17505
   MetaNetX MNXR47565

34. 13-methyl-3-oxo-tetra-decanoyl-ACPNADP+ oxidoreductase, EC 1.1.1.100
   13-methyl-3-oxo-tetra-decanoyl-ACP + H+ + NADPH ⇌ 13-methyl-3-hydroxy-tetra-decanoyl-ACP + NADP+  (cytosol)
   Genes: SGF_RS17495
   MetaNetX MNXR27675

35. 13-methyl-3-hydroxy-tetra-decanoyl-ACP hydro-lyase, EC 4.2.1.59
   13-methyl-3-hydroxy-tetra-decanoyl-ACP → 13-methyl-trans-tetra-dec-2-enoyl-ACP + H2O  (cytosol)
   MetaNetX MNXR27676

36. 13-methyl-trans-tetra-dec-2-enoyl-ACPNAD+ oxidoreductase (A-specific), EC 1.3.1.9
   13-methyl-trans-tetra-dec-2-enoyl-ACP + H+ + NADH → 13-methyl-tetra-decanoyl-ACP + NAD+  (cytosol)
   Genes: SGF_RS20505
   MetaNetX MNXR27717

37. 13-methyl-tetra-decanoyl-ACPmalonyl-[acyl-carrier-protein] C-acyltransferase (decarboxylating), EC 2.3.1.41
   13-methyl-tetra-decanoyl-ACP + H+ + Malonyl-[acyl-carrier protein] → 15-methyl-3-oxo-hexa-decanoyl-ACP + acyl carrier protein + CO2  (cytosol)
   Genes: SGF_RS17485 and SGF_RS17505
   MetaNetX MNXR47566

38. 15-methyl-3-oxo-hexa-decanoyl-ACPNADP+ oxidoreductase, EC 1.1.1.100
   15-methyl-3-oxo-hexa-decanoyl-ACP + H+ + NADPH ⇌ 15-methyl-3-hydroxy-hexa-decanoyl-ACP + NADP+  (cytosol)
   Genes: SGF_RS17495
   MetaNetX MNXR27679

39. 15-methyl-3-hydroxy-hexa-decanoyl-ACP hydro-lyase, EC 4.2.1.59
   15-methyl-3-hydroxy-hexa-decanoyl-ACP → 15-methyl-trans-hexa-dec-2-enoyl-ACP + H2O  (cytosol)
   MetaNetX MNXR27680

40. 15-methyl-trans-hexa-dec-2-enoyl-ACPNAD+ oxidoreductase (A-specific), EC 1.3.1.9
   15-methyl-trans-hexa-dec-2-enoyl-ACP + H+ + NADH → 15-methyl-hexa-decanoyl-ACP + NAD+  (cytosol)
   Genes: SGF_RS20505
   MetaNetX MNXR27718

41. 12-methyl-tridecanoyl-ACPmalonyl-[acyl-carrier-protein] C-acyltransferase (decarboxylating), EC 2.3.1.41
   12-methyl-tridecanoyl-ACP + H+ + Malonyl-[acyl-carrier protein] → 14-methyl-3-oxo-pentadecanoyl-ACP + acyl carrier protein + CO2  (cytosol)
   Genes: SGF_RS17485 and SGF_RS17505
   MetaNetX MNXR47573

42. 14-methyl-3-oxo-pentadecanoyl-ACPNADP+ oxidoreductase, EC 1.1.1.100
   14-methyl-3-oxo-pentadecanoyl-ACP + H+ + NADPH ⇌ 14-methyl-3-hydroxy-pentadecanoyl-ACP + NADP+  (cytosol)
   Genes: SGF_RS17495
   MetaNetX MNXR27704

43. 2-methylpropionyl-ACPmalonyl-[acyl-carrier-protein] C-acyltransferase (decarboxylating), EC 2.3.1.41
   2-methylpropionyl-ACP,isobutyryl-ACP + H+ + Malonyl-[acyl-carrier protein] → 4-methyl-3-oxo-pentanoyl-ACP + acyl carrier protein + CO2  (cytosol)
   Genes: SGF_RS17505 and SGF_RS17485
   MetaNetX MNXR47568

44. 4-methyl-3-oxo-pentanoyl-ACPNADP+ oxidoreductase, EC 1.1.1.100
   4-methyl-3-oxo-pentanoyl-ACP + H+ + NADPH ⇌ 4-methyl-3-hydroxy-pentanoyl-ACP + NADP+  (cytosol)
   Genes: SGF_RS17495
   MetaNetX MNXR27684

45. 3-methylbutanoyl-ACPmalonyl-[acyl-carrier-protein] C-acyltransferase (decarboxylating), EC 2.3.1.41
   3-methylbutanoyl-ACP,isovaleryl-ACP + H+ + Malonyl-[acyl-carrier protein] → 5-methyl-3-oxo-hexanoyl-ACP + acyl carrier protein + CO2  (cytosol)
   Genes: SGF_RS17485 and SGF_RS17505
   MetaNetX MNXR47561

46. 5-methyl-3-oxo-hexanoyl-ACPNADP+ oxidoreductase, EC 1.1.1.100
   5-methyl-3-oxo-hexanoyl-ACP + H+ + NADPH ⇌ 5-methyl-3-hydroxy-hexanoyl-ACP + NADP+  (cytosol)
   Genes: SGF_RS17495
   MetaNetX MNXR27659

47. 5-methyl-3-hydroxy-hexanoyl-ACP hydro-lyase, EC 4.2.1.59
   5-methyl-3-hydroxy-hexanoyl-ACP → 5-methyl-trans-hex-2-enoyl-ACP + H2O  (cytosol)
   MetaNetX MNXR27660

48. 5-methyl-trans-hex-2-enoyl-ACPNAD+ oxidoreductase (A-specific), EC 1.3.1.9
   5-methyl-trans-hex-2-enoyl-ACP + H+ + NADH → 5-methyl-hexanoyl-ACP + NAD+  (cytosol)
   Genes: SGF_RS20505
   MetaNetX MNXR27713

49. 5-methyl-hexanoyl-ACPmalonyl-[acyl-carrier-protein] C-acyltransferase (decarboxylating), EC 2.3.1.41
   5-methyl-hexanoyl-ACP + H+ + Malonyl-[acyl-carrier protein] → 7-methyl-3-oxo-octanoyl-ACP + acyl carrier protein + CO2  (cytosol)
   Genes: SGF_RS17505 and SGF_RS17485
   MetaNetX MNXR47562

50. 7-methyl-3-oxo-octanoyl-ACPNADP+ oxidoreductase, EC 1.1.1.100
   7-methyl-3-oxo-octanoyl-ACP + H+ + NADPH ⇌ 7-methyl-3-hydroxy-octanoyl-ACP + NADP+  (cytosol)
   Genes: SGF_RS17495
   MetaNetX MNXR27663

51. 7-methyl-3-hydroxy-octanoyl-ACP hydro-lyase, EC 4.2.1.59
   7-methyl-3-hydroxy-octanoyl-ACP → 7-methyl-trans-oct-2-enoyl-ACP + H2O  (cytosol)
   MetaNetX MNXR27664

52. 7-methyl-trans-oct-2-enoyl-ACPNAD+ oxidoreductase (A-specific), EC 1.3.1.9
   7-methyl-trans-oct-2-enoyl-ACP + H+ + NADH → 7-methyl-octanoyl-ACP + NAD+  (cytosol)
   Genes: SGF_RS20505
   MetaNetX MNXR27714

53. 7-methyl-octanoyl-ACPmalonyl-[acyl-carrier-protein] C-acyltransferase (decarboxylating), EC 2.3.1.41
   7-methyl-octanoyl-ACP + H+ + Malonyl-[acyl-carrier protein] → 9-methyl-3-oxo-decanoyl-ACP + acyl carrier protein + CO2  (cytosol)
   Genes: SGF_RS17485 and SGF_RS17505
   MetaNetX MNXR47563

54. 9-methyl-3-oxo-decanoyl-ACPNADP+ oxidoreductase, EC 1.1.1.100
   9-methyl-3-oxo-decanoyl-ACP + H+ + NADPH ⇌ 9-methyl-3-hydroxy-decanoyl-ACP + NADP+  (cytosol)
   Genes: SGF_RS17495
   MetaNetX MNXR27667

55. 9-methyl-3-hydroxy-decanoyl-ACP hydro-lyase, EC 4.2.1.59
   9-methyl-3-hydroxy-decanoyl-ACP → 9-methyl-trans-dec-2-enoyl-ACP + H2O  (cytosol)
   MetaNetX MNXR27668

56. 9-methyl-trans-dec-2-enoyl-ACPNAD+ oxidoreductase (A-specific), EC 1.3.1.9
   9-methyl-trans-dec-2-enoyl-ACP + H+ + NADH → 9-methyl-decanoyl-ACP + NAD+  (cytosol)
   Genes: SGF_RS20505
   MetaNetX MNXR27715

57. 9-methyl-decanoyl-ACPmalonyl-[acyl-carrier-protein] C-acyltransferase (decarboxylating), EC 2.3.1.41
   9-methyl-decanoyl-ACP + H+ + Malonyl-[acyl-carrier protein] → 11-methyl-3-oxo-dodecanoyl-ACP + acyl carrier protein + CO2  (cytosol)
   Genes: SGF_RS17485 and SGF_RS17505
   MetaNetX MNXR47564

58. 11-methyl-3-oxo-dodecanoyl-ACPNADP+ oxidoreductase, EC 1.1.1.100
   11-methyl-3-oxo-dodecanoyl-ACP + H+ + NADPH ⇌ 11-methyl-3-hydroxy-dodecanoyl-ACP + NADP+  (cytosol)
   Genes: SGF_RS17495
   MetaNetX MNXR27671

59. 11-methyl-3-hydroxy-dodecanoyl-ACP hydro-lyase, EC 4.2.1.59
   11-methyl-3-hydroxy-dodecanoyl-ACP → 11-methyl-trans-dodec-2-enoyl-ACP + H2O  (cytosol)
   MetaNetX MNXR27672

60. 11-methyl-trans-dodec-2-enoyl-ACPNAD+ oxidoreductase (A-specific), EC 1.3.1.9
   11-methyl-trans-dodec-2-enoyl-ACP + H+ + NADH → 11-methyl-dodecanoyl-ACP + NAD+  (cytosol)
   Genes: SGF_RS20505
   MetaNetX MNXR27716

61. 4-methyl-3-oxo-hexanoyl-ACPmalonyl-[acyl-carrier-protein] C-acyltransferase (decarboxylating), EC 2.3.1.41
   2-methylbutanoyl-ACP,2-methylbutyryl-ACP + H+ + Malonyl-[acyl-carrier protein] → 4-methyl-3-oxo-hexanoyl-ACP + acyl carrier protein + CO2  (cytosol)
   Genes: SGF_RS17485 and SGF_RS17505
   MetaNetX MNXR47554

62. 4-methyl-3-oxo-hexanoyl-ACPNADP+ oxidoreductase, EC 1.1.1.100
   4-methyl-3-oxo-hexanoyl-ACP + H+ + NADPH ⇌ 4-methyl-3-hydroxy-hexanoyl-ACP + NADP+  (cytosol)
   Genes: SGF_RS17495
   MetaNetX MNXR27634

63. 4-methyl-3-hydroxy-hexanoyl-ACP hydro-lyase, EC 4.2.1.59
   4-methyl-3-hydroxy-hexanoyl-ACP → 4-methyl-trans-hex-2-enoyl-ACP + H2O  (cytosol)
   MetaNetX MNXR27635

64. 4-methyl-trans-hex-2-enoyl-ACPNAD+ oxidoreductase (A-specific), EC 1.3.1.9
   4-methyl-trans-hex-2-enoyl-ACP + H+ + NADH → 4-methyl-hexanoyl-ACP + NAD+  (cytosol)
   Genes: SGF_RS20505
   MetaNetX MNXR27707

65. 4-methyl-hexanoyl-ACPmalonyl-[acyl-carrier-protein] C-acyltransferase (decarboxylating), EC 2.3.1.41
   4-methyl-hexanoyl-ACP + H+ + Malonyl-[acyl-carrier protein] → 6-methyl-3-oxo-octanoyl-ACP + acyl carrier protein + CO2  (cytosol)
   Genes: SGF_RS17485 and SGF_RS17505
   MetaNetX MNXR47555

66. 6-methyl-3-oxo-octanoyl-ACPNADP+ oxidoreductase, EC 1.1.1.100
   6-methyl-3-oxo-octanoyl-ACP + H+ + NADPH ⇌ 6-methyl-3-hydroxy-octanoyl-ACP + NADP+  (cytosol)
   Genes: SGF_RS17495
   MetaNetX MNXR27638

67. 6-methyl-3-hydroxy-octanoyl-ACP hydro-lyase, EC 4.2.1.59
   6-methyl-3-hydroxy-octanoyl-ACP → 6-methyl-trans-oct-2-enoyl-ACP + H2O  (cytosol)
   MetaNetX MNXR27639

68. 6-methyl-trans-oct-2-enoyl-ACPNAD+ oxidoreductase (A-specific), EC 1.3.1.9
   6-methyl-trans-oct-2-enoyl-ACP + H+ + NADH → 6-methyl-octanoyl-ACP + NAD+  (cytosol)
   Genes: SGF_RS20505
   MetaNetX MNXR27708

69. 6-methyl-octanoyl-ACPmalonyl-[acyl-carrier-protein] C-acyltransferase (decarboxylating), EC 2.3.1.41
   6-methyl-octanoyl-ACP + H+ + Malonyl-[acyl-carrier protein] → 8-methyl-3-oxo-decanoyl-ACP + acyl carrier protein + CO2  (cytosol)
   Genes: SGF_RS17505 and SGF_RS17485
   MetaNetX MNXR47556

70. 8-methyl-3-oxo-decanoyl-ACPNADP+ oxidoreductase, EC 1.1.1.100
   8-methyl-3-oxo-decanoyl-ACP + H+ + NADPH ⇌ 8-methyl-3-hydroxy-decanoyl-ACP + NADP+  (cytosol)
   Genes: SGF_RS17495
   MetaNetX MNXR27642

71. 8-methyl-3-hydroxy-decanoyl-ACP hydro-lyase, EC 4.2.1.59
   8-methyl-3-hydroxy-decanoyl-ACP → 8-methyl-trans-dec-2-enoyl-ACP + H2O  (cytosol)
   MetaNetX MNXR27643

72. 8-methyl-trans-dec-2-enoyl-ACPNAD+ oxidoreductase (A-specific), EC 1.3.1.9
   8-methyl-trans-dec-2-enoyl-ACP + H+ + NADH → 8-methyl-decanoyl-ACP + NAD+  (cytosol)
   Genes: SGF_RS20505
   MetaNetX MNXR27709

73. 8-methyl-decanoyl-ACPmalonyl-[acyl-carrier-protein] C-acyltransferase (decarboxylating), EC 2.3.1.41
   8-methyl-decanoyl-ACP + H+ + Malonyl-[acyl-carrier protein] → 10-methyl-3-oxo-dodecanoyl-ACP + acyl carrier protein + CO2  (cytosol)
   Genes: SGF_RS17485 and SGF_RS17505
   MetaNetX MNXR47557

74. 10-methyl-3-oxo-dodecanoyl-ACPNADP+ oxidoreductase, EC 1.1.1.100
   10-methyl-3-oxo-dodecanoyl-ACP + H+ + NADPH ⇌ 10-methyl-3-hydroxy-dodecanoyl-ACP + NADP+  (cytosol)
   Genes: SGF_RS17495
   MetaNetX MNXR27646

75. 10-methyl-3-hydroxy-dodecanoyl-ACP hydro-lyase, EC 4.2.1.59
   10-methyl-3-hydroxy-dodecanoyl-ACP → 10-methyl-trans-dodec-2-enoyl-ACP + H2O  (cytosol)
   MetaNetX MNXR27647

76. 10-methyl-trans-dodec-2-enoyl-ACPNAD+ oxidoreductase (A-specific), EC 1.3.1.9
   10-methyl-trans-dodec-2-enoyl-ACP + H+ + NADH → 10-methyl-dodecanoyl-ACP + NAD+  (cytosol)
   Genes: SGF_RS20505
   MetaNetX MNXR27710

77. 4-methyl-pentanoyl-ACPmalonyl-[acyl-carrier-protein] C-acyltransferase (decarboxylating), EC 2.3.1.41
   4-methyl-pentanoyl-ACP + H+ + Malonyl-[acyl-carrier protein] → 6-methyl-3-oxo-heptanoyl-ACP + acyl carrier protein + CO2  (cytosol)
   Genes: SGF_RS17485 and SGF_RS17505
   MetaNetX MNXR47569

78. 6-methyl-3-oxo-heptanoyl-ACPNADP+ oxidoreductase, EC 1.1.1.100
   6-methyl-3-oxo-heptanoyl-ACP + H+ + NADPH ⇌ 6-methyl-3-hydroxy-heptanoyl-ACP + NADP+  (cytosol)
   Genes: SGF_RS17495
   MetaNetX MNXR27688

79. 3-oxoacyl-[acyl-carrier-protein] synthase (n-C6:0), EC 2.3.1.41
   Butyryl-ACP (n-C4:0ACP) + H+ + Malonyl-[acyl-carrier protein] → 3-Oxohexanoyl-[acyl-carrier protein] + acyl carrier protein + CO2  (cytosol)
   Genes: (SGF_RS17485 and SGF_RS17505) or SGF_RS04165
   MetaNetX MNXR81385

80. 3-oxoacyl-[acyl-carrier-protein] reductase (n-C6:0), EC 1.1.1.100
   3-Oxohexanoyl-[acyl-carrier protein] + H+ + NADPH ⇌ (R)-3-Hydroxyhexanoyl-[acyl-carrier protein] + NADP+  (cytosol)
   Genes: SGF_RS17495
   MetaNetX MNXR68190

81. 3-hydroxyacyl-[acyl-carrier-protein] dehydratase (n-C6:0), EC 4.2.1.59
   (R)-3-Hydroxyhexanoyl-[acyl-carrier protein] → H2O + trans-Hex-2-enoyl-[acyl-carrier protein]  (cytosol)
   MetaNetX MNXR68177

82. enoyl-[acyl-carrier-protein] reductase (NADH) (n-C6:0), EC 1.3.1.9
   H+ + NADH + trans-Hex-2-enoyl-[acyl-carrier protein] → Hexanoyl-ACP (n-C6:0ACP) + NAD+  (cytosol)
   Genes: SGF_RS20505
   MetaNetX MNXR68780

83. 3-oxoacyl-[acyl-carrier-protein] synthase (n-C8:0), EC 2.3.1.41
   H+ + Hexanoyl-ACP (n-C6:0ACP) + Malonyl-[acyl-carrier protein] → 3-Oxooctanoyl-[acyl-carrier protein] + acyl carrier protein + CO2  (cytosol)
   Genes: (SGF_RS17505 and SGF_RS17485) or SGF_RS04165
   MetaNetX MNXR81386

84. 3-oxoacyl-[acyl-carrier-protein] reductase (n-C8:0), EC 1.1.1.100
   3-Oxooctanoyl-[acyl-carrier protein] + H+ + NADPH ⇌ (R)-3-Hydroxyoctanoyl-[acyl-carrier protein] + NADP+  (cytosol)
   Genes: SGF_RS17495
   MetaNetX MNXR68191

85. 3-hydroxyacyl-[acyl-carrier-protein] dehydratase (n-C8:0), EC 4.2.1.59
   (R)-3-Hydroxyoctanoyl-[acyl-carrier protein] → H2O + trans-Oct-2-enoyl-[acyl-carrier protein]  (cytosol)
   MetaNetX MNXR68178

86. enoyl-[acyl-carrier-protein] reductase (NADH) (n-C8:0), EC 1.3.1.9
   H+ + NADH + trans-Oct-2-enoyl-[acyl-carrier protein] → NAD+ + Octanoyl-ACP (n-C8:0ACP)  (cytosol)
   Genes: SGF_RS20505
   MetaNetX MNXR68782

87. 6-methyl-heptanoyl-ACPmalonyl-[acyl-carrier-protein] C-acyltransferase (decarboxylating), EC 2.3.1.41
   6-methyl-heptanoyl-ACP + H+ + Malonyl-[acyl-carrier protein] → 8-methyl-3-oxo-nonanoyl-ACP + acyl carrier protein + CO2  (cytosol)
   Genes: SGF_RS17505 and SGF_RS17485
   MetaNetX MNXR47570

88. 8-methyl-3-oxo-nonanoyl-ACPNADP+ oxidoreductase, EC 1.1.1.100
   8-methyl-3-oxo-nonanoyl-ACP + H+ + NADPH ⇌ 8-methyl-3-hydroxy-nonanoyl-ACP + NADP+  (cytosol)
   Genes: SGF_RS17495
   MetaNetX MNXR27692

89. 8-methyl-nonanoyl-ACPmalonyl-[acyl-carrier-protein] C-acyltransferase (decarboxylating), EC 2.3.1.41
   8-methyl-nonanoyl-ACP + H+ + Malonyl-[acyl-carrier protein] → 10-methyl-3-oxo-undecanoyl-ACP + acyl carrier protein + CO2  (cytosol)
   Genes: SGF_RS17505 and SGF_RS17485
   MetaNetX MNXR47571

90. 10-methyl-3-oxo-undecanoyl-ACPNADP+ oxidoreductase, EC 1.1.1.100
   10-methyl-3-oxo-undecanoyl-ACP + H+ + NADPH ⇌ 10-methyl-3-hydroxy-undecanoyl-ACP + NADP+  (cytosol)
   Genes: SGF_RS17495
   MetaNetX MNXR27696

91. beta-ketoacyl-ACP synthase, EC 2.3.1.41
   Acetyl-ACP + H+ + Malonyl-[acyl-carrier protein] → acyl carrier protein + Acetoacetyl-ACP + CO2  (cytosol)
   Genes: (SGF_RS17505 and SGF_RS17485) or SGF_RS04165
   MetaNetX MNXR83172

92. 3-oxoacyl-[acyl-carrier-protein] reductase (n-C4:0), EC 1.1.1.100
   Acetoacetyl-ACP + H+ + NADPH ⇌ (3R)-3-Hydroxyacyl-[acyl-carrier protein] + NADP+  (cytosol)
   Genes: SGF_RS17495
   MetaNetX MNXR74285

93. 3-hydroxyacyl-[acyl-carrier-protein] dehydratase (n-C4:0), EC 4.2.1.59
   (3R)-3-Hydroxyacyl-[acyl-carrier protein] → But-2-enoyl-[acyl-carrier protein] + H2O  (cytosol)
   MetaNetX MNXR71008

94. enoyl-[acyl-carrier-protein] reductase (NADH) (n-C4:0), EC 1.3.1.9
   But-2-enoyl-[acyl-carrier protein] + H+ + NADH → Butyryl-ACP (n-C4:0ACP) + NAD+  (cytosol)
   Genes: SGF_RS20505

95. 12-methyl-trans-tridec-2-enoyl-ACPNAD+ oxidoreductase (A-specific), EC 1.3.1.9
   12-methyl-trans-tridec-2-enoyl-ACP + H+ + NADH → 12-methyl-tridecanoyl-ACP + NAD+  (cytosol)
   Genes: SGF_RS20505
   MetaNetX MNXR27723

96. 14-methyl-trans-pentadec-2-enoyl-ACPNAD+ oxidoreductase (A-specific), EC 1.3.1.9
   14-methyl-trans-pentadec-2-enoyl-ACP + H+ + NADH → 14-methyl-pentadecanoyl-ACP + NAD+  (cytosol)
   Genes: SGF_RS20505
   MetaNetX MNXR27724

97. 4-methyl-trans-pent-2-enoyl-ACPNAD+ oxidoreductase (A-specific), EC 1.3.1.9
   4-methyl-trans-pent-2-enoyl-ACP + H+ + NADH → 4-methyl-pentanoyl-ACP + NAD+  (cytosol)
   Genes: SGF_RS20505
   MetaNetX MNXR27719

98. 6-methyl-trans-hept-2-enoyl-ACPNAD+ oxidoreductase (A-specific), EC 1.3.1.9
   6-methyl-trans-hept-2-enoyl-ACP + H+ + NADH → 6-methyl-heptanoyl-ACP + NAD+  (cytosol)
   Genes: SGF_RS20505
   MetaNetX MNXR27720

99. 8-methyl-trans-non-2-enoyl-ACPNAD+ oxidoreductase (A-specific), EC 1.3.1.9
   8-methyl-trans-non-2-enoyl-ACP + H+ + NADH → 8-methyl-nonanoyl-ACP + NAD+  (cytosol)
   Genes: SGF_RS20505
   MetaNetX MNXR27721

100. 3-hydroxyacyl-CoA dehydratase (3-hydroxyisobutyryl-CoA), EC 4.2.1.17
   2-Methylprop-2-enoyl-CoA + H2O → (S)-3-Hydroxyisobutyryl-CoA  (cytosol)
   Genes: SGF_RS14115 or SGF_RS0124760
   MetaNetX MNXR32870

101. 2-Methylprop-2-enoyl-CoA (2-Methylbut-2-enoyl-CoA), EC 4.2.1.17
   2-methylcrotonoyl-CoA(4-) + H2O ⇌ (2S,3S)-3-hydroxy-2-methylbutanoyl-CoA(4-)  (cytosol)
   Genes: SGF_RS14115 or SGF_RS0124760
   MetaNetX MNXR1873

102. 3-hydroxyacyl-CoA dehydrogenase (2-Methylacetoacetyl-CoA), EC 1.1.1.35
   (2S,3S)-3-hydroxy-2-methylbutanoyl-CoA(4-) + NAD+ ⇌ 2-methylacetoacetyl-CoA(4-) + H+ + NADH  (cytosol)
   Genes: (SGF_RS0124760 or SGF_RS14115) and unknown gene
   MetaNetX MNXR2909

103. Fatty-Acid- Coenzyme A Ligase (Tetradecanoate), EC 6.2.1.3
   ATP + CoA + tetradecanoate (n-C14:0) → AMP + Diphosphate + Tetradecanoyl-CoA (n-C14:0CoA)  (cytosol)
   Genes: SGF_RS04345

104. C160 Fatty Acid Activation, EC 6.2.1.3
   ATP + CoA + Hexadecanoate (n-C16:0) → AMP + Palmitoyl-CoA (n-C16:0CoA) + Diphosphate  (cytosol)
   Genes: SGF_RS04345

105. Fatty-Acid- Coenzyme A Ligase (Hexadecenoate)
   ATP + CoA + Hexadecenoate (n-C16:1) ⇌ AMP + Hexadecenoyl-CoA (n-C16:1CoA) + Diphosphate  (cytosol)
   Genes: SGF_RS04345
   MetaNetX MNXR99156

106. C180 Fatty Acid Activation, EC 6.2.1.3
   ATP + CoA + octadecanoate (n-C18:0) → AMP + Diphosphate + Stearoyl-CoA (n-C18:0CoA)  (cytosol)
   Genes: SGF_RS04345

107. C181 Fatty Acid Activation, EC 6.2.1.3
   ATP + CoA + octadecenoate (n-C18:1) → AMP + Octadecenoyl-CoA (n-C18:1CoA) + Diphosphate  (cytosol)
   Genes: SGF_RS04345

108. fatty-acid--CoA ligase (ANTEISO15), EC 6.2.1.3
   ATP + CoA + Fatty acid (Anteiso-C15:0) ⇌ fa4coa,Anteiso-C15:0 CoA Anteisopentadecanoyl-CoA + AMP + Diphosphate  (cytosol)
   Genes: SGF_RS04345
   MetaNetX MNXR27602

109. fatty-acid--CoA ligase (ANTEISO17), EC 6.2.1.3
   ATP + CoA + Fatty acid (Anteiso-C17:0) ⇌ fa12coa,Anteiso-C17:0 CoA Anteisoheptadecanoyl-CoA + AMP + Diphosphate  (cytosol)
   Genes: SGF_RS04345
   MetaNetX MNXR27605

110. fatty-acid--CoA ligase (ISO14), EC 6.2.1.3
   ATP + CoA + Fatty acid (Iso-C14:0) ⇌ AMP + fa1coa,Iso-C14:0 CoA Isotetradecanoyl-CoA + Diphosphate  (cytosol)
   Genes: SGF_RS04345
   MetaNetX MNXR27601

111. fatty-acid--CoA ligase (ISO15), EC 6.2.1.3
   ATP + CoA + Fatty acid (Iso-C15:0) ⇌ AMP + fa3coa,Iso-C15:0 CoA Isopentadecanoyl-CoA + Diphosphate  (cytosol)
   Genes: SGF_RS04345
   MetaNetX MNXR27603

112. fatty-acid--CoA ligase (ISO16), EC 6.2.1.3
   ATP + CoA + Fatty acid (iso-C16:0) ⇌ AMP + fa6coa,Iso-C16:0 CoA Isohexadecanoyl-CoA + Diphosphate  (cytosol)
   Genes: SGF_RS04345
   MetaNetX MNXR27604

113. fatty-acid--CoA ligase (ISO17), EC 6.2.1.3
   ATP + CoA + Fatty acid (Iso-C17:0) ⇌ AMP + fa11coa, Iso-C17:0 CoA Isoheptadecanoyl-CoA + Diphosphate  (cytosol)
   Genes: SGF_RS04345
   MetaNetX MNXR27606

114. 3-hydroxyacyl-CoA dehydrogenase (acetoacetyl-CoA), EC 1.1.1.35
   Acetoacetyl-CoA + H+ + NADH ⇌ (S)-3-hydroxybutanoyl-CoA(4-) + NAD+  (cytosol)
   Genes: unknown gene and (SGF_RS0124760 or SGF_RS14115)
   MetaNetX MNXR2899

115. 3-hydroxyacyl-CoA dehydratase (3-hydroxybutanoyl-CoA), EC 4.2.1.17
   (S)-3-hydroxybutanoyl-CoA(4-) ⇌ crotonoyl-CoA(4-) + H2O  (cytosol)
   Genes: SGF_RS14115 or SGF_RS0124760
   MetaNetX MNXR1863

116. 3-hydroxyacyl-CoA dehydrogenase (3-oxohexanoyl-CoA), EC 1.1.1.35
   3-Oxohexanoyl-CoA + H+ + NADH ⇌ (S)-3-Hydroxyhexanoyl-CoA + NAD+  (cytosol)
   Genes: unknown gene and (SGF_RS0124760 or SGF_RS14115)
   MetaNetX MNXR2901

117. 3-hydroxyacyl-CoA dehydrogenase (3-oxooctanoyl-CoA), EC 1.1.1.35
   3-Oxooctanoyl-CoA + H+ + NADH ⇌ (S)-3-Hydroxyoctanoyl-CoA + NAD+  (cytosol)
   Genes: unknown gene and (SGF_RS14115 or SGF_RS0124760)
   MetaNetX MNXR2902

118. 3-hydroxyacyl-CoA dehydratase (3-hydroxyoctanoyl-CoA), EC 4.2.1.17
   (S)-3-Hydroxyoctanoyl-CoA ⇌ H2O + trans-Oct-2-enoyl-CoA  (cytosol)
   Genes: SGF_RS0124760 or SGF_RS14115
   MetaNetX MNXR1867

119. 3-hydroxyacyl-CoA dehydrogenase (3-oxodecanoyl-CoA), EC 1.1.1.35
   3-Oxodecanoyl-CoA + H+ + NADH ⇌ (S)-3-Hydroxydecanoyl-CoA + NAD+  (cytosol)
   Genes: (SGF_RS14115 or SGF_RS0124760) and unknown gene
   MetaNetX MNXR2903

120. 3-hydroxyacyl-CoA dehydratase (3-hydroxydecanoyl-CoA), EC 4.2.1.17
   (S)-3-Hydroxydecanoyl-CoA ⇌ trans-Dec-2-enoyl-CoA + H2O  (cytosol)
   Genes: SGF_RS14115 or SGF_RS0124760
   MetaNetX MNXR1868

121. 3-hydroxyacyl-CoA dehydrogenase (3-oxododecanoyl-CoA), EC 1.1.1.35
   3-Oxododecanoyl-CoA + H+ + NADH ⇌ (S)-3-Hydroxydodecanoyl-CoA + NAD+  (cytosol)
   Genes: unknown gene and (SGF_RS0124760 or SGF_RS14115)
   MetaNetX MNXR2904

122. 3-hydroxyacyl-CoA dehydratase (3-hydroxydodecanoyl-CoA), EC 4.2.1.17
   (S)-3-Hydroxydodecanoyl-CoA ⇌ trans-Dodec-2-enoyl-CoA + H2O  (cytosol)
   Genes: SGF_RS0124760 or SGF_RS14115
   MetaNetX MNXR1869

123. 3-hydroxyacyl-CoA dehydrogenase (3-oxotetradecanoyl-CoA), EC 1.1.1.35
   3-Oxotetradecanoyl-CoA + H+ + NADH ⇌ (S)-3-Hydroxytetradecanoyl-CoA + NAD+  (cytosol)
   Genes: unknown gene and (SGF_RS14115 or SGF_RS0124760)
   MetaNetX MNXR2905

124. 3-hydroxyacyl-CoA dehydratase (3-hydroxytetradecanoyl-CoA), EC 4.2.1.17
   (S)-3-Hydroxytetradecanoyl-CoA ⇌ H2O + trans-Tetradec-2-enoyl-CoA  (cytosol)
   Genes: SGF_RS0124760 or SGF_RS14115
   MetaNetX MNXR1870

125. 3-hydroxyacyl-CoA dehydrogenase (3-oxohexadecanoyl-CoA), EC 1.1.1.35
   3-oxopalmitoyl-CoA(4-) + H+ + NADH ⇌ (S)-3-Hydroxyhexadecanoyl-CoA + NAD+  (cytosol)
   Genes: (SGF_RS0124760 or SGF_RS14115) and unknown gene
   MetaNetX MNXR2906

126. 3-hydroxyacyl-CoA dehydratase (3-hydroxyhexadecanoyl-CoA), EC 4.2.1.17
   (S)-3-Hydroxyhexadecanoyl-CoA ⇌ H2O + trans-Hexadec-2-enoyl-CoA  (cytosol)
   Genes: SGF_RS0124760 or SGF_RS14115
   MetaNetX MNXR1871

127. 3-hydroxyadipyl-CoA dehydrogenase (NADH), EC 1.1.1.35
   (3S)-3-Hydroxyadipyl-CoA + NAD+ → H+ + NADH + 3-Oxoadipyl-CoA  (cytosol)
   Genes: unknown gene and (SGF_RS0124760 or SGF_RS14115)
   MetaNetX MNXR60328

Genes: SGF_RS17495, SGF_RS17505, SGF_RS17485, SGF_RS04165, SGF_RS20505, SGF_RS14115, SGF_RS0124760, SGF_RS04345

Subsystem: Fatty acid synthesis